Pyruvate metabolism in Enterococcus faecium E1007
Subsystem of AGORA2 Enterococcus faecium E1007, a genome-scale metabolic model of Enterococcus faecium E1007, version 2.01. It holds 18 reactions and 19 genes.

- Acetaldehyde + CoA + NAD+ <-> Acetyl-CoA + H+ + NADH in the cytosol. acetaldehyde dehydrogenase (acetylating) (EC 1.2.1.10), encoded by OGO_RS13360.
- Acetyl-CoA + Carboxybiotin-carboxyl-carrier protein -> Holocarboxylase (biotin covalent bound to Lys residue of apoC) + Malonyl-CoA in the cytosol. Acetyl-CoA:carbon-dioxide ligase (ADP-forming) (EC 6.4.1.2), encoded by OGO_RS05830 and OGO_RS05835.
- Acetyl-CoA + CO2 + Reduced ferredoxin <-> CoA + Oxidized ferredoxin + H+ + Pyruvate in the cytosol. Pyruvate-flavodoxin oxidoreductase (EC 1.2.7.-) (EC 1.2.7.1), encoded by OGO_RS08980.
- D-lactate + NAD+ <-> H+ + NADH + Pyruvate in the cytosol. D-Lactate Dehydrogenase (EC 1.1.1.28), encoded by OGO_RS06880.
- CoA + Pyruvate -> Acetyl-CoA + Formate in the cytosol. pyruvate formate lyase (EC 2.3.1.54), encoded by OGO_RS06740 or OGO_RS06745.
- Acetyl-CoA + phosphate <-> Acetyl phosphate + CoA in the cytosol. phosphotransacetylase (EC 2.3.1.8), encoded by OGO_RS11260.
- Acetate + ATP <-> Acetyl phosphate + ADP in the cytosol. acetate kinase (EC 2.7.2.1), encoded by OGO_RS03515.
- H+ + O2 + phosphate + Pyruvate -> Acetyl phosphate + CO2 + Hydrogen peroxide in the cytosol. pyruvate oxidase (EC 1.2.3.3), encoded by OGO_RS14265.
- D-Glyceraldehyde + H+ + NADH <-> Glycerol + NAD+ in the cytosol. alcohol dehydrogenase (glycerol) (EC 1.1.1.1), encoded by OGO_RS13360.
- glycerone + Phosphoenolpyruvate -> Dihydroxyacetone phosphate + Pyruvate in the cytosol. Dihydroxyacetone phosphotransferase (EC 2.7.1.121), encoded by OGO_RS12650 or OGO_RS12650 or (OGO_RS16435 or OGO_RS12640) or OGO_RS12645.
- Dihydroxyacetone phosphate -> methylglyoxal + phosphate in the cytosol. Methylglyoxal Synthase (EC 4.2.3.3), encoded by OGO_RS04445.
- Reduced glutathione + methylglyoxal -> (R)-S-lactoylglutathionate(1-) in the cytosol. Lactoylglutathione Lyase (EC 4.4.1.5), encoded by OGO_RS10865.
- H2O + (R)-S-lactoylglutathionate(1-) -> Reduced glutathione + H+ + D-lactate in the cytosol. Hydroxyacylglutathione Hydrolase (EC 3.1.2.6), encoded by OGO_RS07215.
- 2 Ferricytochrome c + D-lactate -> 2 Ferrocytochrome C + 2 H+ + Pyruvate in the cytosol. D-Lactate dehydrogenase irreversible (EC 1.1.2.4, 1.1.2.5), encoded by OGO_RS06880.
- D-lactate + Ubiquinone-8 -> Pyruvate + Ubiquinol-8 in the cytosol. D-lactate dehydrogenase (EC 1.1.2.4), encoded by OGO_RS06880.
- 2 Ferricytochrome c + L-lactate -> 2 Ferrocytochrome C + 2 H+ + Pyruvate in the cytosol. L-Lactate dehydrogenase, irreversible, encoded by OGO_RS07855 or OGO_RS15145.
- L-lactate + Ubiquinone-8 -> Pyruvate + Ubiquinol-8 in the cytosol. L-Lactate dehydrogenase (ubiquinone) (EC 1.1.2.3), encoded by OGO_RS07855 or OGO_RS15145.
- L-lactate + Menaquinone 8 -> Menaquinol 8 + Pyruvate in the cytosol. L-Lactate dehydrogenase (menaquinone) (EC 1.1.2.3), encoded by OGO_RS15145 or OGO_RS07855.

Genes: OGO_RS13360, OGO_RS05830, OGO_RS05835, OGO_RS03515, OGO_RS12650, OGO_RS16435, OGO_RS12640, OGO_RS12645, OGO_RS06880, OGO_RS07215, OGO_RS10865, OGO_RS07855, OGO_RS15145, OGO_RS04445, OGO_RS06740, OGO_RS06745, OGO_RS08980, OGO_RS11260, OGO_RS14265